Path2Models BMID000000141632: Glutathione metabolism
Organism: Vibrio fischeri (strain ATCC 700601 / ES114)
14 reactions and 24 genes.
The model assigns no subsystems; reactions are grouped by the KEGG pathway of their KEGG reaction, so a group may be only a fragment of its pathway. Arrows are two-way because the pipeline did not curate directions.

- CO(2) + D-ribulose 5-phosphate(2-) + NADPH <-> 6-phosphonatooxy-D-gluconate + NADP(+) in the intracellular. 6-phospho-D-gluconate:NADP+ 2-oxidoreductase (decarboxylating) (EC 1.1.1.-, 1.1.1.44), encoded by gnd [VF_A0470] or MetaCyc_GIWP_3219_MONOMER. KEGG R01528.
- H(+) + 6-O-phosphono-D-glucono-1,5-lactone + NADPH <-> NADP(+) + beta-D-glucose 6-phosphate(2-) in the intracellular. D-glucose-6-phosphate:NADP+ 1-oxidoreductase (EC 1.1.1.49), encoded by zwf [VF_A0468] or MetaCyc_GIWP_3217_MONOMER. KEGG R00835, R02736.
- CO(2) + 2-oxoglutarate + NADPH <-> NADP(+) + isocitrate(3-) in the intracellular. Isocitrate:NADP+ oxidoreductase (decarboxylating) (EC 1.1.1.42), encoded by VF_RS09235 [VF_1775]. KEGG R00267.
- H(+) + glutathione disulfide(2-) + NADPH <-> NADP(+) + 2 glutathione in the intracellular. glutathione:NADP+ oxidoreductase (EC 1.6.4.2, 1.8.1.7), encoded by gorA [VF_2489] or MetaCyc_GIWP_2633_MONOMER. KEGG R00115.
- H(+) + glutathione + ADP + phosphate <-> glycine + ATP + L-gamma-glutamyl-L-cysteinate(1-) in the intracellular. gamma-L-glutamyl-L-cysteine:glycine ligase (ADP-forming) (EC 6.3.2.3), encoded by gshB [VF_0435] or VF_RS05095 [VF_0976] or MetaCyc_GIWP_997_MONOMER or MetaCyc_GIWP_452_MONOMER or MetaCyc_GIWP_1029_MONOMER. KEGG R00497.
- H(+) + L-gamma-glutamyl-L-cysteinate(1-) + ADP + phosphate <-> ATP + L-cysteine zwitterion + L-glutamate in the intracellular. L-glutamate:L-cysteine gamma-ligase (ADP-forming) (EC 6.3.2.2), encoded by gshA [VF_0543] or gshA [VF_0973] or MetaCyc_GIWP_572_MONOMER or MetaCyc_GIWP_1026_MONOMER. KEGG R00894.
- H2O + L-cysteinylglycine <-> glycine + L-cysteine zwitterion in the intracellular. L-cysteinylglycine dipeptidase (EC 3.4.11.1, 3.4.11.2, 3.4.11.23, 3.4.13.-, 3.4.13.18, 3.4.13.3), encoded by pepN [VF_1282] or pepA [VF_0413] or pepB [VF_0624] or VF_RS03810 [VF_0736] or MetaCyc_GIWP_771_MONOMER. KEGG R00899.
- H2O + R-S-Cysteinylglycine <-> S-alkyl-L-cysteine + glycine in the intracellular. R04951 (EC 3.4.11.1, 3.4.11.2, 3.4.11.23, 3.4.13.-), encoded by pepN [VF_1282] or pepA [VF_0413] or pepB [VF_0624] or VF_RS03810 [VF_0736]. KEGG R04951.
- H2O + R-S-Glutathione <-> H(+) + R-S-Cysteinylglycine + L-glutamate in the intracellular. (5-Glutamyl)-peptide:amino-acid 5-glutamyltransferase (EC 2.3.2.2), encoded by ggt [VF_A0086]. KEGG R03916.
- H2O + glutathione <-> L-cysteinylglycine + L-glutamate in the intracellular. glutathione gamma-glutamylaminopeptidase (EC 2.3.2.2, 3.4.11.4, 3.4.19.13), encoded by ggt [VF_A0086]. KEGG R00494.
- H(+) + an L-amino acid + glutathione <-> 5-L-glutamyl amino acid + L-cysteinylglycine in the intracellular. glutathione:L-amino-acid 5-glutamyltransferase (EC 2.3.2.2), encoded by ggt [VF_A0086] or MetaCyc_GIWP_2828_MONOMER. KEGG R01262.
- H(+) + an L-amino acid + 5-oxo-L-prolinate <-> 5-L-glutamyl amino acid in the intracellular. (5-L-Glutamyl)-L-amino-acid 5-glutamyltransferase (cyclizing) (EC 2.3.2.4), no gene assigned. KEGG R03749.
- 2 H2O + ATP + 5-oxo-L-prolinate <-> H(+) + ADP + L-glutamate + phosphate in the intracellular. 5-oxo-L-proline amidohydrolase (ATP-hydrolysing) (EC 3.5.2.9), no gene assigned. KEGG R00251.
- hexyl group + R-S-Glutathione <-> glutathione + RX in the intracellular. RX:glutathione R-transferase (EC 2.5.1.18), encoded by VF_RS05630 [VF_1082] or VF_RS17565 [VF_A0821]. KEGG R03522.

Genes: gnd, MetaCyc_GIWP_3219_MONOMER, zwf, MetaCyc_GIWP_3217_MONOMER, pepN, pepA, pepB, VF_RS03810, ggt, VF_RS09235, gshB, VF_RS05095, MetaCyc_GIWP_997_MONOMER, MetaCyc_GIWP_452_MONOMER, MetaCyc_GIWP_1029_MONOMER, gshA, MetaCyc_GIWP_572_MONOMER, MetaCyc_GIWP_1026_MONOMER, MetaCyc_GIWP_771_MONOMER, MetaCyc_GIWP_2828_MONOMER, VF_RS05630, VF_RS17565, gorA, MetaCyc_GIWP_2633_MONOMER